One subsystem of Generated by homology with MetaCyc database (JunGeng/Microbiota-D3), a genome-scale metabolic model of Streptococcus gordonii str. Challis substr. CH1: 4 reactions and 3 genes.

1. 2'-deoxycytidine deaminase, EC 3.5.4.5
   2'-deoxycytidine + H+ + H2O -> ammonium + 2'-deoxyuridine  (system)
   Genes: WP_012000493.1

2. 2'-deoxyuridine kinase;2''-deoxyuridine kinase;2'-deoxyuridinee kinase, EC 2.7.1.145, 2.7.1.21
   ATP + 2'-deoxyuridine -> ADP + dUMP + H+  (system)
   Genes: WP_008808654.1

3. dTMP synthase;thymidylate synthase;5,10-methylenetetrahydrofolate:dUMP C-methyltransferase, EC 2.1.1.45
   dUMP + (-)CH2H4folate -> DIHYDROFOLATE-GLU-N + dTMP  (system)
   Genes: WP_012000551.1

4. thymidine kinase, EC 2.7.1.145, 2.7.1.21
   ATP + thymidine -> ADP + H+ + dTMP  (system)
   Genes: WP_008808654.1

Genes: WP_008808654.1, WP_012000493.1, WP_012000551.1

Subsystem: pyrimidine deoxyribonucleosides salvage